output_orthofinder_from_HS (PaulineGHG/aucomana): methylerythritol phosphate pathway II
Organism: an organism or community that the file does not name
8 reactions and 7 genes.

reaction | equation | compartment | EC | gene rule | PMID
2-C-methyl-D-erythritol 4-phosphate cytidylyltransferase | H+ + 2-C-methyl-D-erythritol 4-phosphate + CTP → 4-(cytidine 5'-diphospho)-2-C-methyl-D-erythritol + diphosphate | cytosol | - | LF82_1127 | -
4-diphosphocytidyl-2C-methyl-D-erythritol kinase | 4-(cytidine 5'-diphospho)-2-C-methyl-D-erythritol + ATP → H+ + 2-phospho-4-(cytidine 5'-diphospho)-2-C-methyl-D-erythritol + ADP | cytosol | - | LF82_1128 | -
2C-methyl-D-erythritol 2,4-cyclodiphosphate synthase | 2-phospho-4-(cytidine 5'-diphospho)-2-C-methyl-D-erythritol → 2-C-methyl-D-erythritol-2,4-cyclodiphosphate + CMP | cytosol | - | LF82_1129 | -
4-hydroxy-3-methylbut-2-en-1-yl diphosphate synthase | 2-C-methyl-D-erythritol-2,4-cyclodiphosphate + 2 a reduced ferredoxin [iron-sulfur] cluster + H+ → (E)-4-hydroxy-3-methylbut-2-en-1-yl diphosphate + 2 an oxidized ferredoxin [iron-sulfur] cluster + H2O | cytosol | - | LF82_1130 | -
4-hydroxy-3-methylbut-2-enyl diphosphate reductase | (E)-4-hydroxy-3-methylbut-2-en-1-yl diphosphate + 2 a reduced ferredoxin [iron-sulfur] cluster + 2 H+ → isopentenyl diphosphate + 2 an oxidized ferredoxin [iron-sulfur] cluster + H2O | cytosol | - | LF82_1131 | -
4-hydroxy-3-methylbut-2-enyl diphosphate reductase | (E)-4-hydroxy-3-methylbut-2-en-1-yl diphosphate + 2 a reduced ferredoxin [iron-sulfur] cluster + 2 H+ → prenyl diphosphate + 2 an oxidized ferredoxin [iron-sulfur] cluster + H2O | cytosol | - | LF82_1131 | -
1-deoxy-D-xylulose 5-phosphate reductoisomerase | 2-C-methyl-D-erythritol 4-phosphate + NADP+ ⇌ 1-deoxy-D-xylulose 5-phosphate + NADPH + H+ | cytosol | - | LF82_0535 | -
1-deoxy-D-xylulose-5-phosphate synthase | H+ + pyruvate + D-glyceraldehyde 3-phosphate → 1-deoxy-D-xylulose 5-phosphate + CO2 | cytosol | - | LF82_0536 | -

Genes: LF82_1128, LF82_1127, LF82_0535, LF82_0536, LF82_1131, LF82_1129, LF82_1130